iJSPpropionicus (Fxe/biomodels): Pentose phosphate pathway
Organism: an organism or community that the file does not name
5 reactions and 4 genes.
The model file names no subsystems; reactions are grouped by the subsystem or pathway that their identifiers have in BiGG, VMH, KEGG or MetaCyc, so a group may be only a fragment of its pathway.

reaction | equation | compartment | EC | gene rule | PMID
PGL: 6-phosphogluconolactonase | 6-phospho-D-glucono-1,5-lactone + H2O → 6-Phospho-D-gluconate + H+ | several | 3.1.1.31 | Ppro_2217 | -
RPI: ribose-5-phosphate isomerase | Alpha-D-Ribose 5-phosphate ⇌ ru5p-D | several | 5.3.1.6 | Ppro_1786 | -
RPE: ribulose 5-phosphate 3-epimerase | ru5p-D ⇌ xu5p-D | several | 5.1.3.1 | Ppro_3092 | -
TKT1: transketolase | Alpha-D-Ribose 5-phosphate + xu5p-D ⇌ Glyceraldehyde 3-phosphate + Sedoheptulose 7-phosphate | several | 2.2.1.1 | Ppro_2505 | -
TKT2: transketolase | D-Erythrose 4-phosphate + xu5p-D ⇌ D-Fructose 6-phosphate + Glyceraldehyde 3-phosphate | several | 2.2.1.1 | Ppro_2505 | -